AGORA2 Escherichia coli MP021017 3: Methionine and cysteine metabolism
Organism: Escherichia coli MP021017 3
29 reactions and 37 genes.

1. homoserine O-succinyltransferase, EC 2.3.1.46
   L-homoserine + Succinyl-CoA → CoA + O-Succinyl-L-homoserine  (cytosol)
   Genes: 1116059.3.4720.peg

2. O-succinylhomoserine lyase reversible, EC 4.2.99.9
   L-cysteine + O-Succinyl-L-homoserine ⇌ L-cystathionine + H+ + Succinate  (cytosol)
   Genes: ECMP0210173_RS23385 or WP_001295694.1

3. cystathionine b-lyase, EC 4.4.1.8
   L-cystathionine + H2O → L-homocysteine + Ammonium + Pyruvate  (cytosol)
   Genes: 1116059.3.3614_18.peg

4. Cystathionine Beta-Synthase, EC 4.2.1.22
   L-homocysteine + L-serine → L-cystathionine + H2O  (cytosol)
   Genes: 1116059.3.2827_5.peg or 1116059.3.2834_7.peg

5. Methionine Synthase, EC 2.1.1.13
   5-Methyltetrahydrofolate + L-homocysteine → H+ + L-methionine + 5,6,7,8-Tetrahydrofolate  (cytosol)
   Genes: 1116059.3.4727.peg

6. Methionine Adenosyltransferase, EC 2.5.1.6
   ATP + H2O + L-methionine → S-Adenosyl-L-methionine + phosphate + Diphosphate  (cytosol)
   Genes: ECMP0210173_RS17790

7. Methyltransferase, EC 2.1.1.-
   5 Methyltetrahydropteroyltri L glutamate + S-Adenosyl-L-homocysteine + H+ ⇌ S-Adenosyl-L-methionine + Tetrahydropteroyltri L glutamate  (cytosol)
   Genes: WP_000153967.1 or ECMP0210173_RS22790

8. S-adenosyl-L-methionine:(S)-coclaurine-N-methyltransferase
   S-Adenosyl-L-methionine + (S)-Coclaurine ⇌ S-Adenosyl-L-homocysteine + H+ + (S)-N-Methylcoclaurine  (cytosol)
   Genes: ECMP0210173_RS09235 or WP_001409682.1

9. S-adenosylhomocysteine nucleosidase reversible, EC 3.2.2.9
   S-Adenosyl-L-homocysteine + H2O ⇌ Adenine + S-Ribosyl-L-homocysteine  (cytosol)
   Genes: ECMP0210173_RS02155 and ECMP0210173_RS02155

10. S-ribosylhomocysteine cleavage enzyme, EC 4.4.1.21
   S-Ribosyl-L-homocysteine → 4,5-dihydroxy-2,3-pentanedione + L-homocysteine  (cytosol)
   Genes: WP_001130211.1 or ECMP0210173_RS16245

11. 5 methyltetrahydropteroyltriglutamate homocysteine S methyltransferase, EC 2.1.1.14
   5 Methyltetrahydropteroyltri L glutamate + L-homocysteine → L-methionine + Tetrahydropteroyltri L glutamate  (cytosol)
   Genes: 1116059.3.4538_18.peg

12. methionine g lyase, EC 4.4.1.11
   H2O + L-methionine → 2-Oxobutanoate + Methanethiol + Ammonium  (cytosol)
   Genes: ECMP0210173_RS11865

13. O-succinylhomoserine lyase (elimination), reversible, EC 4.2.99.9
   H2O + O-Succinyl-L-homoserine ⇌ 2-Oxobutanoate + H+ + Ammonium + Succinate  (cytosol)
   Genes: WP_001295694.1 or ECMP0210173_RS23385

14. L-methionine methanethiol-lyase
   L-methionine ⇌ 2-Aminobut-2-enoate + Methanethiol  (cytosol)
   Genes: ECMP0210173_RS11865

15. L-methionine-S-oxide reductase, reversible, EC 1.8.4.13, 1.8.4.14
   L-Methionine Sulfoxide + Reduced thioredoxin ⇌ H2O + L-methionine + Oxidized thioredoxin  (cytosol)
   Genes: ECMP0210173_RS24825

16. cysteine synthase (Thiosulfate), EC 2.5.1.47
   O-Acetyl-L-serine + Reduced thioredoxin + thiosulfate(2-) ⇌ Acetate + L-cysteine + H+ + Sulfite + Oxidized thioredoxin  (cytosol)
   Genes: ECMP0210173_RS14330

17. Cysteine Desulfhydrase, EC 4.4.1.1
   L-cysteine + H2O → Hydrogen sulfide + Ammonium + Pyruvate  (cytosol)
   Genes: ECMP0210173_RS18275 or WP_001411264.1

18. cysteine synthase, EC 2.5.1.47
   O-Acetyl-L-serine + Hydrogen sulfide → Acetate + L-cysteine + H+  (cytosol)
   Genes: 1116059.3.2827_5.peg or 1116059.3.2834_7.peg

19. Cysteine Transaminase, EC 2.6.1.1, 2.6.1.3
   2-Oxoglutarate + L-cysteine ⇌ L-glutamate + 3-mercaptopyruvate  (cytosol)
   Genes: WP_001690223.1

20. 2-keto-4-methylthiobutyrate transamination, EC 2.6.1.5, 2.6.1.57
   2-keto-4-methylthiobutyrate + L-glutamate → 2-Oxoglutarate + L-methionine  (cytosol)
   Genes: ECMP0210173_RS03915

21. 3-Mercaptopyruvate:Cyanide Sulfurtransferase, EC 2.8.1.2
   3-mercaptopyruvate + Sulfite → Pyruvate + thiosulfate(2-)  (cytosol)
   Genes: ECMP0210173_RS05000 or WP_001558119.1

22. 3-sulfolactate bisulfite-lyase
   3-Sulfolactate ⇌ H+ + Pyruvate + Sulfite  (cytosol)
   Genes: ECMP0210173_RS09980 or WP_001475362.1

23. 3-Mercaptolactate:NAD+ Oxidoreductase, EC 1.1.1.27
   3-Mercaptolactate + NAD+ ⇌ H+ + 3-mercaptopyruvate + NADH  (cytosol)
   Genes: ECMP0210173_RS21390

24. 3-Mercaptopyruvate Sulfurtransferase, EC 2.8.1.2
   hydrogen cyanide + 3-mercaptopyruvate → H+ + Pyruvate + thiocyanate  (cytosol)
   Genes: WP_001558119.1 or ECMP0210173_RS05000

25. O-Acetyl-L-homoserine succinate-lyase (adding cysteine), EC 2.5.1.48
   O-Acetyl-L-homoserine + L-cysteine → Acetate + L-cystathionine + H+  (cytosol)
   Genes: 1116059.3.4657.peg

26. S-adenosyl-L-methionine:S-adenosyl-L-methionine 3-amino-3-carboxypropyltransferase
   3 S-Adenosyl-L-methionine ⇌ 3 5-Methylthioadenosine + 4 H+ + Nicotianamine  (cytosol)
   Genes: ECMP0210173_RS14330

27. RE3009C
   Phosphoadenosine phosphosulfate + Reduced thioredoxin → 2 H+ + adenosine 3,5-bismonophosphate(4-) + Sulfite + Oxidized thioredoxin  (cytosol)
   Genes: (unknown gene and ECMP0210173_RS16790) or WP_000526505.1

28. Serine acetyltransferase (EC 2.3.1.30)
   Acetyl-CoA + L-serine → O-Acetyl-L-serine + CoA  (cytosol)
   Genes: 1116059.3.4263_1.peg or 1116059.3.531_4.peg

29. L-Serine Ammonia-Lyase Ec:4.3.1.17
   L-serine → Ammonium + Pyruvate  (cytosol)
   Genes: WP_000624298.1 or ((ECMP0210173_RS16990 or ECMP0210173_RS11095 or ECMP0210173_RS18810) and (ECMP0210173_RS18810 or ECMP0210173_RS11095 or ECMP0210173_RS16990))